Fatty acid metabolism - Marinomonas mediterranea
KEGG pathway mme01212
Organism: Marinomonas mediterranea (Prokaryotes > Bacteria > other Gammaproteobacteria > Marinomonas)
Derived from the reference map by orthology, which does not show that the pathway is active here.
Only part of this genome's gene assignments is listed here.
Class: Pathway map

beta-Oxidation (module M00087, partly present)
(1) Palmitoyl-CoA => trans-Hexadec-2-enoyl-CoA. Reaction R01279.
(2) trans-Hexadec-2-enoyl-CoA <=> (S)-3-Hydroxyhexadecanoyl-CoA. (S)-3-Hydroxyhexadecanoyl-CoA <=> trans-Hexadec-2-enoyl-CoA + H2O (R04738, EC 4.2.1.17). Catalysed by 3-hydroxyacyl-CoA dehydrogenase / enoyl-CoA hydratase / 3-hydroxybutyryl-CoA epimerase / enoyl-CoA isomerase: Marme_2899.
(3) (S)-3-Hydroxyhexadecanoyl-CoA <=> 3-Oxopalmitoyl-CoA. (S)-3-Hydroxyhexadecanoyl-CoA + NAD+ <=> 3-Oxopalmitoyl-CoA + NADH + H+ (R04737, EC 1.1.1.35). Catalysed by 3-hydroxyacyl-CoA dehydrogenase / enoyl-CoA hydratase / 3-hydroxybutyryl-CoA epimerase / enoyl-CoA isomerase: Marme_2899.
(4) 3-Oxopalmitoyl-CoA <=> Tetradecanoyl-CoA + Acetyl-CoA. Tetradecanoyl-CoA + Acetyl-CoA <=> CoA + 3-Oxopalmitoyl-CoA (R03991, EC 2.3.1.16). Catalysed by acetyl-CoA acyltransferase: Marme_2898.
(5) Tetradecanoyl-CoA => trans-Tetradec-2-enoyl-CoA. Reaction R03990.
(6) trans-Tetradec-2-enoyl-CoA <=> (S)-3-Hydroxytetradecanoyl-CoA. (S)-3-Hydroxytetradecanoyl-CoA <=> trans-Tetradec-2-enoyl-CoA + H2O (R04740, EC 4.2.1.17). Catalysed by 3-hydroxyacyl-CoA dehydrogenase / enoyl-CoA hydratase / 3-hydroxybutyryl-CoA epimerase / enoyl-CoA isomerase: Marme_2899.
(7) (S)-3-Hydroxytetradecanoyl-CoA <=> 3-Oxotetradecanoyl-CoA. (S)-3-Hydroxytetradecanoyl-CoA + NAD+ <=> 3-Oxotetradecanoyl-CoA + NADH (R04739, EC 1.1.1.35). Catalysed by 3-hydroxyacyl-CoA dehydrogenase / enoyl-CoA hydratase / 3-hydroxybutyryl-CoA epimerase / enoyl-CoA isomerase: Marme_2899.
(8) 3-Oxotetradecanoyl-CoA <=> Lauroyl-CoA + Acetyl-CoA. Lauroyl-CoA + Acetyl-CoA <=> CoA + 3-Oxotetradecanoyl-CoA (R03858, EC 2.3.1.16). Catalysed by acetyl-CoA acyltransferase: Marme_2898.
(9) Lauroyl-CoA => 2-trans-Dodecenoyl-CoA. Reaction R03857.
(10) 2-trans-Dodecenoyl-CoA <=> (S)-3-Hydroxydodecanoyl-CoA. (S)-3-Hydroxydodecanoyl-CoA <=> 2-trans-Dodecenoyl-CoA + H2O (R04170, EC 4.2.1.17). Catalysed by 3-hydroxyacyl-CoA dehydrogenase / enoyl-CoA hydratase / 3-hydroxybutyryl-CoA epimerase / enoyl-CoA isomerase: Marme_2899.
(11) (S)-3-Hydroxydodecanoyl-CoA <=> 3-Oxododecanoyl-CoA. (S)-3-Hydroxydodecanoyl-CoA + NAD+ <=> 3-Oxododecanoyl-CoA + NADH + H+ (R04741, EC 1.1.1.35). Catalysed by 3-hydroxyacyl-CoA dehydrogenase / enoyl-CoA hydratase / 3-hydroxybutyryl-CoA epimerase / enoyl-CoA isomerase: Marme_2899.
(12) 3-Oxododecanoyl-CoA <=> Decanoyl-CoA + Acetyl-CoA. Decanoyl-CoA + Acetyl-CoA <=> CoA + 3-Oxododecanoyl-CoA (R04742, EC 2.3.1.16). Catalysed by acetyl-CoA acyltransferase: Marme_2898.
(13) Decanoyl-CoA => trans-Dec-2-enoyl-CoA. Reaction R04754.
(14) trans-Dec-2-enoyl-CoA <=> (S)-Hydroxydecanoyl-CoA. (S)-Hydroxydecanoyl-CoA <=> trans-Dec-2-enoyl-CoA + H2O (R04744, EC 4.2.1.17). Catalysed by 3-hydroxyacyl-CoA dehydrogenase / enoyl-CoA hydratase / 3-hydroxybutyryl-CoA epimerase / enoyl-CoA isomerase: Marme_2899.
(15) (S)-Hydroxydecanoyl-CoA <=> 3-Oxodecanoyl-CoA. Reaction R04743.
(16) 3-Oxodecanoyl-CoA <=> Octanoyl-CoA + Acetyl-CoA. Octanoyl-CoA + Acetyl-CoA <=> CoA + 3-Oxodecanoyl-CoA (R03778, EC 2.3.1.16). Catalysed by acetyl-CoA acyltransferase: Marme_2898.
(17) Octanoyl-CoA => trans-Oct-2-enoyl-CoA. Reaction R03777.
(18) trans-Oct-2-enoyl-CoA <=> (S)-3-Hydroxyoctanoyl-CoA. (S)-3-Hydroxyoctanoyl-CoA <=> trans-Oct-2-enoyl-CoA + H2O (R04746, EC 4.2.1.17). Catalysed by 3-hydroxyacyl-CoA dehydrogenase / enoyl-CoA hydratase / 3-hydroxybutyryl-CoA epimerase / enoyl-CoA isomerase: Marme_2899.
(19) (S)-3-Hydroxyoctanoyl-CoA <=> 3-Oxooctanoyl-CoA. (S)-3-Hydroxyoctanoyl-CoA + NAD+ <=> 3-Oxooctanoyl-CoA + NADH + H+ (R04745, EC 1.1.1.35). Catalysed by 3-hydroxyacyl-CoA dehydrogenase / enoyl-CoA hydratase / 3-hydroxybutyryl-CoA epimerase / enoyl-CoA isomerase: Marme_2899.
(20) 3-Oxooctanoyl-CoA <=> Hexanoyl-CoA + Acetyl-CoA. Hexanoyl-CoA + Acetyl-CoA <=> CoA + 3-Oxooctanoyl-CoA (R04747, EC 2.3.1.16). Catalysed by acetyl-CoA acyltransferase: Marme_2898.
(21) Hexanoyl-CoA => trans-Hex-2-enoyl-CoA. Reaction R04751.
(22) trans-Hex-2-enoyl-CoA <=> (S)-Hydroxyhexanoyl-CoA. (S)-Hydroxyhexanoyl-CoA <=> trans-Hex-2-enoyl-CoA + H2O (R04749, EC 4.2.1.17). Catalysed by 3-hydroxyacyl-CoA dehydrogenase / enoyl-CoA hydratase / 3-hydroxybutyryl-CoA epimerase / enoyl-CoA isomerase: Marme_2899.
(23) (S)-Hydroxyhexanoyl-CoA <=> 3-Oxohexanoyl-CoA. (S)-Hydroxyhexanoyl-CoA + NAD+ <=> 3-Oxohexanoyl-CoA + NADH + H+ (R04748, EC 1.1.1.35). Catalysed by 3-hydroxyacyl-CoA dehydrogenase / enoyl-CoA hydratase / 3-hydroxybutyryl-CoA epimerase / enoyl-CoA isomerase: Marme_2899.
(24) 3-Oxohexanoyl-CoA <=> Butanoyl-CoA + Acetyl-CoA. Acetyl-CoA + Butanoyl-CoA <=> CoA + 3-Oxohexanoyl-CoA (R01177, EC 2.3.1.16, 2.3.1.9). Catalysed by acetyl-CoA C-acetyltransferase: Marme_0433, Marme_2604; acetyl-CoA acyltransferase: Marme_2898.
(25) Butanoyl-CoA <=> Crotonoyl-CoA. Reaction R01175.
(26) Crotonoyl-CoA <=> (S)-3-Hydroxybutanoyl-CoA. (S)-3-Hydroxybutanoyl-CoA <=> Crotonoyl-CoA + H2O (R03026, EC 4.2.1.17). Catalysed by 3-hydroxyacyl-CoA dehydrogenase / enoyl-CoA hydratase / 3-hydroxybutyryl-CoA epimerase / enoyl-CoA isomerase: Marme_2899.
(27) (S)-3-Hydroxybutanoyl-CoA <=> Acetoacetyl-CoA. (S)-3-Hydroxybutanoyl-CoA + NAD+ <=> Acetoacetyl-CoA + NADH + H+ (R01975, EC 1.1.1.35). Catalysed by 3-hydroxyacyl-CoA dehydrogenase / enoyl-CoA hydratase / 3-hydroxybutyryl-CoA epimerase / enoyl-CoA isomerase: Marme_2899.
(28) Acetoacetyl-CoA <=> Acetyl-CoA. 2 Acetyl-CoA <=> CoA + Acetoacetyl-CoA (R00238, EC 2.3.1.16, 2.3.1.9). Catalysed by acetyl-CoA C-acetyltransferase: Marme_0433, Marme_2604; acetyl-CoA acyltransferase: Marme_2898.

Further reactions
Acetoacetyl-[acp] => (3R)-3-Hydroxybutanoyl-[acyl-carrier protein]. (3R)-3-Hydroxybutanoyl-[acyl-carrier protein] + NADP+ <=> Acetoacetyl-[acp] + NADPH + H+ (R04533, EC 1.1.1.100). Catalysed by 3-oxoacyl-[acyl-carrier protein] reductase: Marme_2009, Marme_3615.
3-Oxohexanoyl-[acp] => (3R)-3-Hydroxyhexanoyl-[acyl-carrier protein]. (3R)-3-Hydroxyhexanoyl-[acyl-carrier protein] + NADP+ <=> 3-Oxohexanoyl-[acp] + NADPH + H+ (R04953, EC 1.1.1.100). Catalysed by 3-oxoacyl-[acyl-carrier protein] reductase: Marme_2009, Marme_3615.
3-Oxooctanoyl-[acp] => (3R)-3-Hydroxyoctanoyl-[acyl-carrier protein]. (3R)-3-Hydroxyoctanoyl-[acyl-carrier protein] + NADP+ <=> 3-Oxooctanoyl-[acp] + NADPH + H+ (R04536, EC 1.1.1.100). Catalysed by 3-oxoacyl-[acyl-carrier protein] reductase: Marme_2009, Marme_3615.
3-Oxodecanoyl-[acp] => (3R)-3-Hydroxydecanoyl-[acyl-carrier protein]. (3R)-3-Hydroxydecanoyl-[acyl-carrier protein] + NADP+ <=> 3-Oxodecanoyl-[acp] + NADPH (R04534, EC 1.1.1.100). Catalysed by 3-oxoacyl-[acyl-carrier protein] reductase: Marme_2009, Marme_3615.
3-Oxododecanoyl-[acp] => (3R)-3-Hydroxydodecanoyl-[acyl-carrier protein]. (3R)-3-Hydroxydodecanoyl-[acyl-carrier protein] + NADP+ <=> 3-Oxododecanoyl-[acp] + NADPH + H+ (R04964, EC 1.1.1.100). Catalysed by 3-oxoacyl-[acyl-carrier protein] reductase: Marme_2009, Marme_3615.
3-Oxotetradecanoyl-[acp] => (3R)-3-Hydroxytetradecanoyl-[acyl-carrier protein]. (3R)-3-Hydroxytetradecanoyl-[acyl-carrier protein] + NADP+ <=> 3-Oxotetradecanoyl-[acp] + NADPH + H+ (R04566, EC 1.1.1.100). Catalysed by 3-oxoacyl-[acyl-carrier protein] reductase: Marme_2009, Marme_3615.
3-Oxohexadecanoyl-[acp] => (3R)-3-Hydroxypalmitoyl-[acyl-carrier protein]. (3R)-3-Hydroxypalmitoyl-[acyl-carrier protein] + NADP+ <=> 3-Oxohexadecanoyl-[acp] + NADPH + H+ (R04543, EC 1.1.1.100). Catalysed by 3-oxoacyl-[acyl-carrier protein] reductase: Marme_2009, Marme_3615.
Acetyl-CoA => Malonyl-CoA. ATP + Acetyl-CoA + HCO3- <=> ADP + Orthophosphate + Malonyl-CoA (R00742, EC 6.4.1.2). Catalysed by acetyl-CoA carboxylase carboxyl transferase subunit beta: Marme_2075; acetyl-CoA carboxylase biotin carboxyl carrier protein: Marme_3087.
Hexadecanoic acid => Palmitoyl-CoA. ATP + Hexadecanoic acid + CoA <=> AMP + Palmitoyl-CoA + Diphosphate (R01280, EC 6.2.1.3). Catalysed by long-chain-fatty-acid---CoA ligase: Marme_2203, Marme_2905, Marme_3841.
3-Oxostearoyl-[acp] => (3R)-3-Hydroxyoctadecanoyl-[acyl-carrier protein]. 3-Oxostearoyl-[acp] + NADPH + H+ <=> (3R)-3-Hydroxyoctadecanoyl-[acyl-carrier protein] + NADP+ (R07763, EC 1.1.1.100). Catalysed by 3-oxoacyl-[acyl-carrier protein] reductase: Marme_2009, Marme_3615.

Modules complete in this genome
beta-Oxidation, acyl-CoA synthesis (M00086)
Fatty acid biosynthesis, elongation (M00083)
